Path2Models BMID000000140774: D-Alanine metabolism
Organism: Enterobacter cloacae subsp. cloacae (strain ATCC 13047 / DSM 30054 / NBRC 13535 / NCDC 279-56)
2 reactions and 4 genes.
The model assigns no subsystems; reactions are grouped by the KEGG pathway of their KEGG reaction, so a group may be only a fragment of its pathway. Arrows are two-way because the pipeline did not curate directions.

- H(+) + D-alanyl-D-alanine + ADP + phosphate <-> 2 D-alanine zwitterion + ATP in the intracellular. D-alanine:D-alanine ligase (ADP-forming) (EC 6.3.2.4), encoded by ECL_00889 or ECL_01137.
- D-alanine zwitterion <-> L-alanine zwitterion in the intracellular. alanine racemase (EC 5.1.1.1), encoded by ECL_00311 or ECL_01514.

Genes: ECL_00889, ECL_01137, ECL_00311, ECL_01514